370_genome (pavan-kumar-s/community_modelling): (5Z)-dodecenoate biosynthesis I
Organism: an organism or community that the file does not name
26 reactions and 1 gene.

- H+ + NADH + But-2-enoyl-[acyl-carrier protein] -> NAD + Butyryl-ACP in the cytosol. Butyryl-[acyl-carrier protein]:malonyl-CoA C-acyltransferase(decarboxylating, oxoacyl- and enoyl-reducing) (EC 2.3.1.86), encoded by NODE_2_509040_499525.
- H+ + Butyryl-ACP + Malonyl-acyl-carrierprotein- -> CO2 + 3-Oxohexanoyl-[acp] + ACP in the cytosol. butyryl-[acyl-carrier protein]:malonyl-[acyl-carrier-protein] C-acyltransferase (decarboxylating) (EC 2.3.1.86), encoded by NODE_2_509040_499525.
- NADP + D-3-Hydroxyhexanoyl-[acp] <-> H+ + NADPH + 3-Oxohexanoyl-[acp] in the cytosol. (3R)-3-Hydroxyhexanoyl-[acyl-carrier-protein]:NADP+ oxidoreductase (EC 2.3.1.86), encoded by NODE_2_509040_499525.
- H+ + NADH + (2E)-Dodecenoyl-[acp] -> NAD + Dodecanoyl-ACP in the cytosol. Dodecanoyl-[acyl-carrier protein]:malonyl-CoA C-acyltransferase(decarboxylating, oxoacyl- and enoyl-reducing) (EC 2.3.1.86), encoded by NODE_2_509040_499525.
- H+ + Dodecanoyl-ACP + Malonyl-acyl-carrierprotein- -> CO2 + 3-oxotetradecanoyl-acp + ACP in the cytosol. dodecanoyl-[acyl-carrier-protein]:malonyl-[acyl-carrier-protein] C-acyltransferase (decarboxylating) (EC 2.3.1.86), encoded by NODE_2_509040_499525.
- NADP + HMA <-> H+ + NADPH + 3-oxotetradecanoyl-acp in the cytosol. (3R)-3-Hydroxytetradecanoyl-[acyl-carrier-protein]:NADP+ oxidoreductase (EC 2.3.1.86), encoded by NODE_2_509040_499525.
- D-3-Hydroxyhexanoyl-[acp] <-> H2O + (2E)-Hexenoyl-[acp] in the cytosol. (3R)-3-Hydroxybutanoyl-[acyl-carrier-protein] hydro-lyase (EC 2.3.1.86), encoded by NODE_2_509040_499525.
- H+ + NADH + (2E)-Hexenoyl-[acp] -> NAD + Hexanoyl-ACP in the cytosol. Hexanoyl-[acyl-carrier protein]:malonyl-CoA C-acyltransferase(decarboxylating, oxoacyl- and enoyl-reducing) (EC 2.3.1.86), encoded by NODE_2_509040_499525.
- H+ + Hexanoyl-ACP + Malonyl-acyl-carrierprotein- -> CO2 + 3-oxooctanoyl-acp + ACP in the cytosol. hexanoyl-[acyl-carrier protein]:malonyl-[acyl-carrier-protein] C-acyltransferase (decarboxylating) (EC 2.3.1.86), encoded by NODE_2_509040_499525.
- NADP + (R)-3-Hydroxyoctanoyl-[acyl-carrier protein] <-> H+ + NADPH + 3-oxooctanoyl-acp in the cytosol. (3R)-3-Hydroxyoctanoyl-[acyl-carrier-protein]:NADP+ oxidoreductase (EC 2.3.1.86), encoded by NODE_2_509040_499525.
- R-3-hydroxypalmitoyl-acyl-carrierprotein- <-> H2O + (2E)-Hexadecenoyl-[acp] in the cytosol. (3R)-3-Hydroxypalmitoyl-[acyl-carrier-protein] hydro-lyase (EC 2.3.1.86), encoded by NODE_2_509040_499525.
- H+ + NADH + (2E)-Hexadecenoyl-[acp] -> NAD + hexadecanoyl-acp in the cytosol. Hexadecanoyl-[acyl-carrier protein]:malonyl-CoA C-acyltransferase(decarboxylating, oxoacyl- and enoyl-reducing) (EC 2.3.1.86), encoded by NODE_2_509040_499525.
- (R)-3-Hydroxyoctanoyl-[acyl-carrier protein] -> H2O + (2E)-Octenoyl-[acp] in the cytosol. (3R)-3-Hydroxybutanoyl-[acyl-carrier-protein] hydro-lyase (EC 2.3.1.86), encoded by NODE_2_509040_499525.
- H+ + NADH + (2E)-Octenoyl-[acp] -> NAD + Octanoyl-ACP in the cytosol. Octanoyl-[acyl-carrier protein]:malonyl-CoA C-acyltransferase(decarboxylating, oxoacyl- and enoyl-reducing) (EC 2.3.1.86), encoded by NODE_2_509040_499525.
- H+ + Octanoyl-ACP + Malonyl-acyl-carrierprotein- -> CO2 + 3-oxodecanoyl-acp + ACP in the cytosol. Octanoyl-[acyl-carrier protein]:malonyl-[acyl-carrier-protein] C-acyltransferase (decarboxylating) (EC 2.3.1.86), encoded by NODE_2_509040_499525.
- H+ + NADPH + 3-oxodecanoyl-acp -> NADP + (R)-3-Hydroxydecanoyl-[acyl-carrier protein] in the cytosol. (3R)-3-Hydroxydecanoyl-[acyl-carrier-protein]:NADP+ oxidoreductase (EC 2.3.1.86), encoded by NODE_2_509040_499525.
- (R)-3-Hydroxydecanoyl-[acyl-carrier protein] <-> H2O + (2E)-Decenoyl-[acp] in the cytosol. (3R)-3-Hydroxybutanoyl-[acyl-carrier-protein] hydro-lyase (EC 2.3.1.86), encoded by NODE_2_509040_499525.
- H+ + NADH + (2E)-Decenoyl-[acp] -> NAD + Decanoyl-ACP in the cytosol. Decanoyl-[acyl-carrier protein]:malonyl-CoA C-acyltransferase(decarboxylating, oxoacyl- and enoyl-reducing) (EC 2.3.1.86), encoded by NODE_2_509040_499525.
- H+ + Decanoyl-ACP + Malonyl-acyl-carrierprotein- -> CO2 + 3-oxododecanoyl-acp + ACP in the cytosol. Decanoyl-[acyl-carrier protein]:malonyl-[acyl-carrier-protein] C-acyltransferase (decarboxylating) (EC 2.3.1.86), encoded by NODE_2_509040_499525.
- NADP + D-3-Hydroxydodecanoyl-[acp] <-> H+ + NADPH + 3-oxododecanoyl-acp in the cytosol. (3R)-3-Hydroxydodecanoyl-[acyl-carrier-protein]:NADP+ oxidoreductase (EC 2.3.1.86), encoded by NODE_2_509040_499525.
- HMA <-> H2O + (2E)-Tetradecenoyl-[acp] in the cytosol. (3R)-3-Hydroxypalmitoyl-[acyl-carrier-protein] hydro-lyase (EC 2.3.1.86), encoded by NODE_2_509040_499525.
- H+ + NADH + (2E)-Tetradecenoyl-[acp] -> NAD + Myristoyl-ACP in the cytosol. Tetradecanoyl-[acyl-carrier protein]:malonyl-CoA C-acyltransferase(decarboxylating, oxoacyl- and enoyl-reducing) (EC 2.3.1.86), encoded by NODE_2_509040_499525.
- H+ + Myristoyl-ACP + Malonyl-acyl-carrierprotein- -> CO2 + 3-oxohexadecanoyl-acp + ACP in the cytosol. Tetradecanoyl-[acyl-carrier protein]:malonyl-[acyl-carrier-protein] C-acyltransferase (decarboxylating) (EC 2.3.1.86), encoded by NODE_2_509040_499525.
- NADP + R-3-hydroxypalmitoyl-acyl-carrierprotein- <-> H+ + NADPH + 3-oxohexadecanoyl-acp in the cytosol. (3R)-3-Hydroxypalmitoyl-[acyl-carrier-protein]:NADP+ oxidoreductase (EC 2.3.1.86), encoded by NODE_2_509040_499525.
- NADP + (R)-3-Hydroxybutanoyl-[acyl-carrier protein] <-> H+ + NADPH + Acetoacetyl-ACP in the cytosol. (3R)-3-Hydroxybutanoyl-[acyl-carrier protein]:NADP+ oxidoreductase (EC 2.3.1.86), encoded by NODE_2_509040_499525.
- H+ + Malonyl-acyl-carrierprotein- + Acetyl-ACP -> CO2 + Acetoacetyl-ACP + ACP in the cytosol. Acyl-[acyl-carrier-protein]:malonyl-[acyl-carrier-protein] C-acyltransferase (decarboxylating) (EC 2.3.1.86), encoded by NODE_2_509040_499525.